Pathway: Valine, leucine and isoleucine biosynthesis - Acinetobacter sp. DUT-2
KEGG pathway acw00290
Organism: Acinetobacter sp. DUT-2 (Prokaryotes > Bacteria > other Gammaproteobacteria > Acinetobacter)
Genes are placed on KEGG's reference pathway by orthology. The organism may not use every step.
Class: Metabolism > Amino acid metabolism

## Valine/isoleucine biosynthesis, pyruvate => valine / 2-oxobutanoate => isoleucine (module M00019, complete in this genome)
1) Pyruvate => (S)-2-Acetolactate. (S)-2-Acetolactate + CO2 <=> 2 Pyruvate (R00226, EC 2.2.1.6). Catalysed by acetolactate synthase I/II/III large subunit: A0J50_12660, A0J50_14875; acetolactate synthase I/III small subunit: A0J50_14870.
2) (S)-2-Acetolactate <=> 3-Hydroxy-3-methyl-2-oxobutanoic acid (R05071, EC 1.1.1.86). Catalysed by ketol-acid reductoisomerase: A0J50_14865.
3) 3-Hydroxy-3-methyl-2-oxobutanoic acid <=> (R)-2,3-Dihydroxy-3-methylbutanoate. (R)-2,3-Dihydroxy-3-methylbutanoate + NADP+ <=> 3-Hydroxy-3-methyl-2-oxobutanoic acid + NADPH + H+ (R04440, EC 1.1.1.86). Catalysed by ketol-acid reductoisomerase: A0J50_14865.
* Alternative to steps 2-3: (S)-2-Acetolactate => (R)-2,3-Dihydroxy-3-methylbutanoate. (R)-2,3-Dihydroxy-3-methylbutanoate + NADP+ <=> (S)-2-Acetolactate + NADPH + H+ (R04439, EC 1.1.1.86). Catalysed by ketol-acid reductoisomerase: A0J50_14865.
4) (R)-2,3-Dihydroxy-3-methylbutanoate => 3-Methyl-2-oxobutanoic acid. (R)-2,3-Dihydroxy-3-methylbutanoate <=> 3-Methyl-2-oxobutanoic acid + H2O (R04441, EC 4.2.1.9). Catalysed by dihydroxy-acid dehydratase: A0J50_00035, A0J50_17925.
5) 3-Methyl-2-oxobutanoic acid => L-Valine. L-Valine + 2-Oxoglutarate <=> 3-Methyl-2-oxobutanoic acid + L-Glutamate (R01214, EC 2.6.1.42). Catalysed by branched-chain amino acid aminotransferase: A0J50_02705.
6) New starting compound: 2-Oxobutanoate => (S)-2-Aceto-2-hydroxybutanoate. Pyruvate + 2-Oxobutanoate <=> (S)-2-Aceto-2-hydroxybutanoate + CO2 (R08648, EC 2.2.1.6). Catalysed by acetolactate synthase I/II/III large subunit: A0J50_12660, A0J50_14875; acetolactate synthase I/III small subunit: A0J50_14870.
7) (S)-2-Aceto-2-hydroxybutanoate <=> (R)-3-Hydroxy-3-methyl-2-oxopentanoate (R05069, EC 1.1.1.86). Catalysed by ketol-acid reductoisomerase: A0J50_14865.
8) (R)-3-Hydroxy-3-methyl-2-oxopentanoate <=> (R)-2,3-Dihydroxy-3-methylpentanoate. (R)-2,3-Dihydroxy-3-methylpentanoate + NADP+ <=> (R)-3-Hydroxy-3-methyl-2-oxopentanoate + NADPH + H+ (R05068, EC 1.1.1.86). Catalysed by ketol-acid reductoisomerase: A0J50_14865.
9) (R)-2,3-Dihydroxy-3-methylpentanoate => (S)-3-Methyl-2-oxopentanoic acid. (R)-2,3-Dihydroxy-3-methylpentanoate <=> (S)-3-Methyl-2-oxopentanoic acid + H2O (R05070, EC 4.2.1.9). Catalysed by dihydroxy-acid dehydratase: A0J50_00035, A0J50_17925.
10) (S)-3-Methyl-2-oxopentanoic acid => L-Isoleucine. L-Isoleucine + 2-Oxoglutarate <=> (S)-3-Methyl-2-oxopentanoic acid + L-Glutamate (R02199, EC 2.6.1.42). Catalysed by branched-chain amino acid aminotransferase: A0J50_02705.

## Leucine biosynthesis, 2-oxoisovalerate => 2-oxoisocaproate (module M00432, complete in this genome)
1) 3-Methyl-2-oxobutanoic acid + Acetyl-CoA => alpha-Isopropylmalate. alpha-Isopropylmalate + CoA <=> Acetyl-CoA + 3-Methyl-2-oxobutanoic acid + H2O (R01213, EC 2.3.3.13). Catalysed by 2-isopropylmalate synthase: A0J50_15110.
2) alpha-Isopropylmalate <=> (2R,3S)-3-Isopropylmalate. alpha-Isopropylmalate <=> 2-Isopropylmaleate + H2O (R03968, EC 4.2.1.33). Catalysed by 3-isopropylmalate/(R)-2-methylmalate dehydratase large subunit: A0J50_15405; 3-isopropylmalate/(R)-2-methylmalate dehydratase small subunit: A0J50_15400. Then: (2R,3S)-3-Isopropylmalate <=> 2-Isopropylmaleate + H2O (R04001, EC 4.2.1.33). Catalysed by 3-isopropylmalate/(R)-2-methylmalate dehydratase large subunit: A0J50_15405; 3-isopropylmalate/(R)-2-methylmalate dehydratase small subunit: A0J50_15400.
3) (2R,3S)-3-Isopropylmalate => 4-Methyl-2-oxopentanoate. (2R,3S)-3-Isopropylmalate + NAD+ <=> (2S)-2-Isopropyl-3-oxosuccinate + NADH + H+ (R04426, EC 1.1.1.85). Catalysed by 3-isopropylmalate dehydrogenase: A0J50_15390. Then: 4-Methyl-2-oxopentanoate + CO2 <=> (2S)-2-Isopropyl-3-oxosuccinate (R01652). Non-enzymatic.

## Isoleucine biosynthesis, pyruvate => 2-oxobutanoate (module M00535, partly present)
1) Pyruvate => (R)-2-Methylmalate. Reaction R07399. No gene is listed for this step.
2) (R)-2-Methylmalate => 2-Methylmaleate. (R)-2-Methylmalate <=> 2-Methylmaleate + H2O (R03896, EC 4.2.1.35). Catalysed by 3-isopropylmalate/(R)-2-methylmalate dehydratase large subunit: A0J50_15405; 3-isopropylmalate/(R)-2-methylmalate dehydratase small subunit: A0J50_15400.
3) 2-Methylmaleate => D-erythro-3-Methylmalate. 2-Methylmaleate + H2O <=> D-erythro-3-Methylmalate (R03898, EC 4.2.1.35). Catalysed by 3-isopropylmalate/(R)-2-methylmalate dehydratase large subunit: A0J50_15405; 3-isopropylmalate/(R)-2-methylmalate dehydratase small subunit: A0J50_15400.
4) D-erythro-3-Methylmalate => 2-Oxobutanoate. 2-Oxobutanoate + CO2 + NADH + H+ <=> D-erythro-3-Methylmalate + NAD+ (R00994, EC 1.1.1.85). Catalysed by 3-isopropylmalate dehydrogenase: A0J50_15390.

## Further reactions
* L-Threonine => 2-Oxobutanoate. L-Threonine <=> 2-Oxobutanoate + Ammonia (R00996, EC 4.3.1.19). Catalysed by threonine dehydratase: A0J50_07620, A0J50_03320.
* 3-Methyl-2-oxobutanoic acid <=> L-Valine. L-Valine + Pyruvate <=> 3-Methyl-2-oxobutanoic acid + L-Alanine (R01215, EC 2.6.1.66). Catalysed by alanine-synthesizing transaminase: A0J50_10100.
* L-Leucine <=> 4-Methyl-2-oxopentanoate. L-Leucine + 2-Oxoglutarate <=> 4-Methyl-2-oxopentanoate + L-Glutamate (R01090, EC 2.6.1.42). Catalysed by branched-chain amino acid aminotransferase: A0J50_02705.

## Compounds on the reference map, across all species
Pyruvate; Acetyl-CoA; 2-Oxobutanoate; L-Leucine; 3-Methyl-2-oxobutanoic acid; L-Valine; L-Threonine; 4-Methyl-2-oxopentanoate; L-Isoleucine; (S)-3-Methyl-2-oxopentanoic acid; 2-Methylmaleate; alpha-Isopropylmalate; (R)-2-Methylmalate; 2-Isopropylmaleate; 3-Hydroxy-3-methyl-2-oxobutanoic acid; (2S)-2-Isopropyl-3-oxosuccinate; (R)-2,3-Dihydroxy-3-methylbutanoate; (2R,3S)-3-Isopropylmalate; (S)-2-Aceto-2-hydroxybutanoate; (R)-2,3-Dihydroxy-3-methylpentanoate; (S)-2-Acetolactate; D-erythro-3-Methylmalate; (R)-3-Hydroxy-3-methyl-2-oxopentanoate

## Modules complete in this genome
* Valine/isoleucine biosynthesis, pyruvate => valine / 2-oxobutanoate => isoleucine (M00019)
* Isoleucine biosynthesis, threonine => 2-oxobutanoate => isoleucine (M00570)
* Leucine biosynthesis, 2-oxoisovalerate => 2-oxoisocaproate (M00432)

## Related pathways
* Glycine, serine and threonine metabolism; Valine, leucine and isoleucine degradation; Pyruvate metabolism
